LPL_RA11 (Devlin-Moyer/macaw): chorismate biosynthesis from 3-dehydroquinate
Organism: Lactiplantibacillus plantarum WCFS1
4 reactions and 7 genes.

1. 3-phosphoshikimate 1-carboxyvinyltransferase;5-enolpyruvoylshikimate-3-phosphate synthase (2.5.1.19-RXN), EC 2.5.1.19
   phosphoenolpyruvate + shikimate 3-phosphate <=> 5-enolpyruvoyl-shikimate 3-phosphate + phosphate  (system)
   Genes: lp_2035

2. chorismate synthase (CHORISMATE-SYNTHASE-RXN), EC 4.2.3.5
   5-enolpyruvoyl-shikimate 3-phosphate => chorismate + phosphate  (system)
   Genes: lp_2037

3. dehydroquinate dehydratase;3-dehydroquinate dehydratase (3-DEHYDROQUINATE-DEHYDRATASE-RXN), EC 4.2.1.10
   3-dehydroquinate <=> 3-dehydroshikimate + H2O  (system)
   Genes: lp_3493

4. shikimate dehydrogenase (RXN-7968), EC 1.1.1.282
   NAD(P)+ + shikimate => 3-dehydroshikimate + NADH-P-OR-NOP + H+  (system)
   Genes: lp_1084 or lp_3494 or lp_3498 or lp_3499

Genes: lp_2035, lp_3493, lp_2037, lp_1084, lp_3494, lp_3498, lp_3499